Butanoate metabolism in Blattabacterium sp. (Mastotermes darwiniensis) str. MADAR
Subsystem of Path2Models BMID000000141697, a genome-scale metabolic model of Blattabacterium sp. (Mastotermes darwiniensis) str. MADAR. It holds 5 reactions and 9 genes.
The model assigns no subsystems; reactions are grouped by the KEGG pathway of their KEGG reaction, so a group may be only a fragment of its pathway. Arrows are two-way because the pipeline did not curate directions.

reaction | equation | compartment | EC | gene rule | PMID
MNXR4909_i: Succinate-semialdehyde:NAD+ oxidoreductase | 2 H(+) + NADH(2-) + succinate(2-) ⇌ 4-oxobutanoate + H2O + NAD(+) | intracellular | 1.2.1.16, 1.2.1.24 | MADAR_496 | -
MNXR4910_i: Succinate-semialdehyde:NADP+ oxidoreductase | 2 H(+) + succinate(2-) + NADPH ⇌ 4-oxobutanoate + H2O + NADP(+) | intracellular | 1.2.1.16, 1.2.1.79 | MADAR_496 | -
MNXR35686_i: Succinate:ubiquinone oxidoreductase | succinate(2-) + Ubiquinone ⇌ Ubiquinol + fumarate(2-) | intracellular | 1.3.5.1 | MADAR_458 or MADAR_459 or MADAR_460 | -
MNXR4175_i: Acetyl-CoA:formate C-acetyltransferase | CoA + pyruvate ⇌ acetyl-CoA(4-) + formate | intracellular | 1.97.1.4, 2.3.1.54 | MADAR_170 or MADAR_399 or MADAR_464 or MADAR_513 or MADAR_514 | -
MNXR56605_i: pyruvate:ferredoxin 2-oxidoreductase (CoA-acetylating) | H(+) + CO(2) + reduced ferredoxin + acetyl-CoA(4-) ⇌ CoA + oxidized ferredoxin + pyruvate | intracellular | 1.2.7.-, 1.2.7.1 | MADAR_170 or MADAR_399 or MADAR_464 or MADAR_513 or MADAR_514 | -

Genes: MADAR_496, MADAR_170, MADAR_399, MADAR_464, MADAR_513, MADAR_514, MADAR_458, MADAR_459, MADAR_460